Vitamin B12 metabolism in Klebsiella quasipneumoniae 700603
Subsystem of AGORA2 Klebsiella quasipneumoniae 700603, a genome-scale metabolic model of Klebsiella quasipneumoniae 700603, version 2.01. It holds 37 reactions and 35 genes.
Reactions are grouped by the subsystem they have in other AGORA2 strains.

reaction | equation | compartment | EC | gene rule | PMID
CBIAT: Cobinamide adenyltransferase | ATP + Cobinamide + H+ ⇌ Adenosyl cobinamide + triphosphate(5-) | cytoplasm | 2.5.1.17 | KP700603_RS14715 | -
ADCOBASr: adenosylcobinamide amidohydrolase | adenosyl-cobyric acid + 1-Aminopropan-2-ol ⇌ Adenosyl cobinamide + H2O | cytoplasm | 3.5.1.90 | WP_004201475.1 | -
ADOCBIK: Adenosyl cobinamide kinase | Adenosyl cobinamide + ATP → Adenosyl cobinamide phosphate + ADP + H+ | cytoplasm | 2.7.1.156 | KP700603_RS07640 or KP700603_RS12875 or WP_004204299.1 or WP_004201576.1 | -
ACBIPGT: Adenosyl cobinamide phosphate guanyltransferase | Adenosyl cobinamide phosphate + GTP + H+ → Adenosine-GDP-cobinamide + Diphosphate | cytoplasm | 2.7.1.156 | 1276653.3.3717_35.peg | -
ADOCBLS: Adenosylcobalamin 5-phosphate synthase | Adenosine-GDP-cobinamide + N1-(alpha-D-ribosyl)-5,6-dimethylbenzimidazole → Adenosylcobalamin + GMP + H+ | cytoplasm | 3.1.3.73 | 1276653.3.1988_37.peg | -
ADOCBIK2: Adenosyl cobinamide kinase (GTP) | Adenosyl cobinamide + GTP → Adenosyl cobinamide phosphate + GDP + H+ | cytoplasm | 2.7.1.156 | KP700603_RS07640 or WP_004201576.1 or KP700603_RS12875 or WP_004204299.1 | -
CBL2D: NADH cobIIalamin oxidoreductase | 2 Cob(I)alamin + H+ + NAD+ ⇌ 2 Cob(II)alamin + NADH | cytoplasm | 1.16.1.4 | KP700603_RS07815 | -
CPC3MT: precorrin-3B C17-methyltransferase | S-Adenosyl-L-methionine + cobalt-precorrin 3 → S-Adenosyl-L-homocysteine + cobalt-precorrin 4 | cytoplasm | 2.1.1.131 | 1276653.3.3707_9.peg or 1276653.3.3708_9.peg | -
P1CM: S adenosyl L methionine precorrin 1 C methyltransferase | S-Adenosyl-L-methionine + Precorrin 1 ⇌ S-Adenosyl-L-homocysteine + dihydrosirohydrochlorin | cytoplasm | - | KP700603_RS22180 or KP700603_RS07365 | -
UPP3MT3: S adenosyl L methionine uroporphyrinogen III C methyltransferase | S-Adenosyl-L-methionine + Uroporphyrinogen III ⇌ S-Adenosyl-L-homocysteine + H+ + Precorrin 1 | cytoplasm | - | KP700603_RS22180 or KP700603_RS07365 | -
PC20M: precorrin-2 C20-methyltransferase | S-Adenosyl-L-methionine + dihydrosirohydrochlorin → S-Adenosyl-L-homocysteine + H+ + Precorrin 3 A | cytoplasm | 2.1.1.130 | 1276653.3.3711.peg | -
SHCHD2: sirohydrochlorin dehydrogenase (NAD) | dihydrosirohydrochlorin + NAD+ → H+ + NADH + sirohydrochlorin | cytoplasm | 1.3.1.76, 2.1.1.107 | 1276653.3.3771_1_2.peg or 1276653.3.3771_1_2.peg or 1276653.3.752_1_2.peg or 1276653.3.752_1_2.peg | -
SHCHCC2: sirohydrochlorin cobaltochelatase, irreversible | Co2+ + sirohydrochlorin → cobalt-precorrin 2 + H+ | cytoplasm | 4.99.1.3 | 1276653.3.3710_3.peg | -
SHCHF: sirohydrochlorin ferrochelatase | Fe2+ + sirohydrochlorin → 3 H+ + Siroheme | cytoplasm | 2.1.1.107, 1.3.1.76, 4.99.1.4 | KP700603_RS22180 or KP700603_RS07675 or KP700603_RS07365 | -
CPC4MT: precorrin-4 C11-methyltransferase | S-Adenosyl-L-methionine + cobalt-precorrin 4 → S-Adenosyl-L-homocysteine + cobalt-precorrin 5 + H+ | cytoplasm | 2.1.1.133 | - | -
CPC5MT: precorrin-5 C1-methyltransferase | S-Adenosyl-L-methionine + cobalt-precorrin 5 + H2O → Acetaldehyde + S-Adenosyl-L-homocysteine + cobalt-precorrin 6 + H+ | cytoplasm | 2.1.1.- | - | -
CPC6R: precorrin-6A reductase | cobalt-precorrin 6 + H+ + NADPH → cobalt-dihydro-precorrin 6 + NADP+ | cytoplasm | 1.3.1.54 | 1276653.3.3709_15.peg | -
CPC6MT: precorrin-6Y C5,15-methyltransferase (decarboxylating) | 2 S-Adenosyl-L-methionine + cobalt-dihydro-precorrin 6 → 2 S-Adenosyl-L-homocysteine + CO2 + cobalt-precorrin 8 + H+ | cytoplasm | 2.1.1.132 | 1276653.3.3704_21.peg | -
CPC8MM: precorrin-8X methylmutase | cobalt-precorrin 8 ⇌ Cobyrinate | cytoplasm | 5.4.1.2 | 1276653.3.3702_24.peg | -
CYRDAS: Cob(II)yrinate a,c-diamide synthase (glutamine-hydrolysing) | 2 ATP + Cobyrinate + 2 L-glutamine + H2O → 2 ADP + Cob(II)yrinate a,c diamide + 2 L-glutamate + H+ + Diphosphate | cytoplasm | 6.3.1.- | 1276653.3.3700_27.peg | -
CYRDAR: cob(II)yrinic acid a,c-diamide reductase | 2 Cob(II)yrinate a,c diamide + NADH → 2 Cob(I)yrinate a,c diamide + H+ + NAD+ | cytoplasm | 1.16.8.1 | - | -
CYRDAAT: cob(I)yrinic acid a,c-diamide adenosyltransferase | ATP + Cob(I)yrinate a,c diamide + H+ → Adenosyl cobyrinate diamide + triphosphate(5-) | cytoplasm | 2.5.1.17 | 1276653.3.2272_29.peg or 1276653.3.3684_30.peg | -
ADCYRS: adenosylcobyric acid synthase (glutamine-hydrolysing) | Adenosyl cobyrinate diamide + 4 ATP + 4 L-glutamine + 4 H2O → adenosyl-cobyric acid + 4 ADP + 4 L-glutamate + 4 H+ + 4 phosphate | cytoplasm | 6.3.5.10 | 1276653.3.3716.peg | -
ADCPS1: adenosylcobinamide-phosphate synthase | adenosyl-cobyric acid + 1-Aminopropan-2-ol + ATP → Adenosyl cobinamide + ADP + H+ + phosphate | cytoplasm | 6.3.1.10 | 1276653.3.2899.peg | -
ADCPS2: adenosylcobinamide-phosphate synthase | adenosyl-cobyric acid + D-1-Aminopropan-2-ol O-phosphate + ATP → Adenosyl cobinamide phosphate + ADP + H+ + phosphate | cytoplasm | 6.3.1.10 | 1276653.3.3701_33.peg | -
CPC5MT2: Precorrin-5 C1-methyltransferase, step 2 | S-Adenosyl-L-methionine + Cobalt-precorrin-5b → S-Adenosyl-L-homocysteine + cobalt-precorrin 6 | cytoplasm | - | 1276653.3.3703_13.peg | -
CPPPGO2: Oxygen Independent coproporphyrinogen-III oxidase | 2 S-Adenosyl-L-methionine + Coproporphyrinogen III → 2 CO2 + 2 5-Deoxyadenosine + 2 L-methionine + Protoporphyrinogen IX | cytoplasm | 1.3.99.22 | KP700603_RS15810 | -
PPPGO3: protoporphyrinogen oxidase (anaerobic) | 3 Fumarate + Protoporphyrinogen IX → Protoporphyrin + 3 Succinate | cytoplasm | 1.3.3.4 | KP700603_RS02615 | -
LTHRK: L threonine kinase | ATP + L-threonine → ADP + H+ + L-Threonine O-3-phosphate | cytoplasm | 2.7.1.177 | - | -
THRPD: threonine-phosphate decarboxylase | H+ + L-Threonine O-3-phosphate → D-1-Aminopropan-2-ol O-phosphate + CO2 | cytoplasm | 4.1.1.81 | 1276653.3.3675.peg | -
PC17M: precorrin-3B C17-methyltransferase | S-Adenosyl-L-methionine + Precorrin 3B → S-Adenosyl-L-homocysteine + 3 H+ + Precorrin 4 | cytoplasm | 2.1.1.131 | 1276653.3.3707_9.peg or 1276653.3.3708_9.peg | -
PC11M: precorrin-4 C11-methyltransferase | S-Adenosyl-L-methionine + Precorrin 4 → S-Adenosyl-L-homocysteine + H+ + Precorrin 5 | cytoplasm | 2.1.1.133 | 1276653.3.3706.peg | -
PC6AR: precorrin-6A reductase | H+ + NADPH + Precorrin 6A → NADP+ + Precorrin 6B | cytoplasm | 1.3.1.54 | 1276653.3.3709_15.peg | -
PC6YM: precorrin-6Y C5,15-methyltransferase (decarboxylating) | 2 S-Adenosyl-L-methionine + Precorrin 6B → 2 S-Adenosyl-L-homocysteine + CO2 + 2 H+ + Precorrin 8 | cytoplasm | 2.1.1.132 | 1276653.3.3705_17.peg | -
PC8XM: precorrin-8X methylmutase | H+ + Precorrin 8 → Hydrogenobyrinate | cytoplasm | 5.4.1.2 | 1276653.3.3702_24.peg | -
R05224: Hydrogenobyrinate  <=> Hydrogenobyrinate a,c diamide | 2 ATP + 2 L-glutamine + H2O + Hydrogenobyrinate → 2 ADP + 2 L-glutamate + H+ + Hydrogenobyrinate a,c diamide + Diphosphate | cytoplasm | 6.3.5.9, 6.3.5.11 | 1276653.3.3700_27.peg | -
RZ5PP: alpha-ribazole 5-phosphate phosphatase | N1-(5-Phospho-alpha-D-ribosyl)-5,6-dimethylbenzimidazole + H2O → phosphate + N1-(alpha-D-ribosyl)-5,6-dimethylbenzimidazole | cytoplasm | 3.1.3.- | KP700603_RS20460 or WP_004885828.1 | -